One subsystem of Lactobacillus casei ATCC 334 (Tjmoutinho/Lactobacillus), a genome-scale metabolic model of Lacticaseibacillus paracasei ATCC 334: 3 reactions and 5 genes.
The model file names no subsystems; reactions are grouped by the subsystem or pathway that their identifiers have in BiGG, VMH, KEGG or MetaCyc, so a group may be only a fragment of its pathway.

1. ATP:D-fructose-6-phosphate 1-phosphotransferase, EC 2.7.1.11
   ATP + D-fructose-6-phosphate ⇌ ADP + H+ + D-fructose-1,6-bisphosphate  (cytosol)
   Genes: 321967_._11_._peg_._1343 or 321967_._11_._peg_._1180

2. D-Fructose-1,6-bisphosphate 1-phosphohydrolase, EC 3.1.3.11
   H2O + D-fructose-1,6-bisphosphate → Phosphate + D-fructose-6-phosphate  (cytosol)
   Genes: 321967_._11_._peg_._2008 or 321967_._11_._peg_._1181

3. D-fructose-1,6-bisphosphate D-glyceraldehyde-3-phosphate-lyase (glycerone-phosphate-forming), EC 4.1.2.13
   D-fructose-1,6-bisphosphate ⇌ Glycerone-phosphate + Glyceraldehyde3-phosphate  (cytosol)
   Genes: 321967_._11_._peg_._452

Genes: 321967_._11_._peg_._1343, 321967_._11_._peg_._1180, 321967_._11_._peg_._2008, 321967_._11_._peg_._1181, 321967_._11_._peg_._452

Subsystem: Methane metabolism